1163741.3 (emmamglass/PATHGENN): Ether lipid metabolism
Organism: Helicobacter pylori Shi169
3 reactions and 2 genes.
The model file names no subsystems; reactions are grouped by the subsystem or pathway that their identifiers have in BiGG, VMH, KEGG or MetaCyc, so a group may be only a fragment of its pathway.
The model names genes by KEGG entries, such as hmr:Hipma_0927. These are probably homologs, not this organism's own genes.

reaction | equation | compartment | EC | gene rule | PMID
R07385 | Plasmenylethanolamine + H2O <=> Aminoethanol + 2-Acyl-1-(1-alkenyl)-sn-glycero-3-phosphate + H+ | cytosol | 3.1.4.4 | hmr:Hipma_0927 | -
Plasmanylcholine 2-acylhydrolase | 1-Radyl-2-acyl-sn-glycero-3-phosphocholine + H2O <=> 1-Alkyl-sn-glycero-3-phosphocholine + Carboxylic acid + H+ | cytosol | 3.1.1.4 | hhq:HPSH169_02570 | -
Plasmenylethanolamine 2-acylhydrolase | H2O + Plasmenylethanolamine <=> 1-Alkenylglycerophosphoethanolamine + Carboxylic acid + H+ | cytosol | 3.1.1.4 | hhq:HPSH169_02570 | -

Genes: hmr:Hipma_0927, hhq:HPSH169_02570